One subsystem of Leptolyngbya_sp.O-77 (paromita98/RECONSTRUCTION-OF-GENOME-SCALE-METABOLIC-MODEL), a genome-scale metabolic model of an organism or community that the file does not name: 3 reactions and 1 gene.

1. UDP-N-acetyl-D-glucosamine 2-epimerase, EC 5.1.3.14
   H2O + UDP-N-acetylglucosamine => UDP + N-Acetyl-D-mannosamine  (cytosol)
   Genes: NZ_AP017367_1_1305544_1306629
   KEGG R00414; MetaNetX MNXR105025

2. UDP-N-acetyl-D-glucosamine 2-epimerase, EC 5.1.3.14
   UDP-N-acetylglucosamine <=> UDP-N-acetyl-D-mannosamine  (cytosol)
   Genes: NZ_AP017367_1_1305544_1306629
   MetaNetX MNXR105024

3. N-acetyl-D-mannosamine N-acetylmannosaminohydrolase, EC 5.1.3.14
   H2O + UDP-N-acetyl-D-mannosamine => UDP + N-Acetyl-D-mannosamine  (cytosol)
   Genes: NZ_AP017367_1_1305544_1306629
   MetaNetX MNXR107680

Subsystem: Escherichia coli serotype O:1B/Salmonella enterica serotype O:42 O antigen biosynthesis